Pathway: Nicotinate and nicotinamide metabolism - Niallia sp. Kr1
KEGG pathway niak00760
Organism: Niallia sp. Kr1 (Prokaryotes > Bacteria > Bacilli > Niallia)
The steps and any description are KEGG's general ones. This genome's genes are matched to them by orthology.
Only part of this genome's gene assignments is listed here.
Class: Metabolism > Metabolism of cofactors and vitamins

Reactions:
Maleic acid <=> Fumarate (R01087, EC 5.2.1.1). Catalysed by maleate isomerase: Q5760_09555, Q5760_12795.
